1496.6004.PATRIC.KEGGprot.bhi (csbl/cdifficile_diet_interactions): Glutathione metabolism
Organism: an organism or community that the file does not name
8 reactions and 8 genes.
The model file names no subsystems; reactions are grouped by the subsystem or pathway that their identifiers have in BiGG, VMH, KEGG or MetaCyc, so a group may be only a fragment of its pathway.
The model names genes by KEGG entries, such as cdf:CD630_08900. These are probably homologs, not this organism's own genes.

- Cadaverine + S-Adenosylmethioninamine ⇌ Aminopropylcadaverine + H+ + 5-Methylthioadenosine in the cytosol. S-adenosylmethioninamine:cadaverine 3-aminopropyltransferase (EC 2.5.1.16), encoded by cdf:CD630_08900.
- R-S-Glutathione + H2O ⇌ R-S-Cysteinylglycine + L-Glutamate in the cytosol. (5-Glutamyl)-peptide:amino-acid 5-glutamyltransferase (EC 2.3.2.2), encoded by cdf:CD630_15340.
- H2O + GSH ⇌ L-Glutamate + Cys-Gly in the cytosol. Glutathione Gamma-Glutamylaminopeptidase (EC 2.3.2.2, 3.4.19.13), encoded by cdf:CD630_15340.
- Cys-Gly + H2O ⇌ Glycine + L-Cysteine in the cytosol. L-cysteinylglycine dipeptidase (EC 3.4.11.1, 3.4.11.2, 3.4.11.23), encoded by cdf:CD630_13000 or cdf:CD630_07080 or ise:JBKA6_1364 or fla:SY85_08705.
- R-S-Cysteinylglycine + H2O ⇌ R-S-Alanine + Glycine in the cytosol. Cytosol Aminopeptidase (EC 3.4.11.1, 3.4.11.2, 3.4.11.23), encoded by cdf:CD630_13000 or cdf:CD630_07080 or ise:JBKA6_1364 or fla:SY85_08705.
- GSH + L-Amino acid ⇌ (5-L-Glutamyl)-L-amino acid + Cys-Gly in the cytosol. Glutathione:L-Amino-Acid 5-Glutamyltransferase (EC 2.3.2.2), encoded by cdf:CD630_15340.
- Oxidized glutathione + NADPH + H+ ⇌ NADP + 2 GSH in the cytosol. Glutathione Reductase (Nadph) (EC 1.6.4.2, 1.8.1.7), encoded by llm:llmg_2331.
- H2O2 + 2 GSH → 2 H2O + Oxidized glutathione in the cytosol. GLUTATHIONE PEROXIDASE 6 (EC 1.11.1.9), encoded by hyh:D3Y59_01250.